Clostridium_innocuum_HFG2 (aitorres2/Analysis-of-Metabolic-Interactions-in-a-Synthetic-Consortium-Including-Butyrogenic-Gut-Microbes): 10-trans-heptadecenoyl-CoA degradation (MFE-dependent, yeast)
Organism: [Clostridium] innocuum
19 reactions and 2 genes.

reaction | equation | compartment | EC | gene rule | PMID
Succinyl-CoA:acetyl-CoA C-acyltransferase | CoA + 3-Oxoadipyl-CoA -> Acetyl-CoA + Succinyl-CoA | cytosol | 2.3.1.9, 2.3.1.16 | contig_5_40512_41693 or contig_5_39095_40291 | -
acetyl-CoA:propanoyl-CoA 2-C-acetyltransferase | Acetyl-CoA + Propionyl-CoA <-> CoA + 2-Methylacetoacetyl-CoA | cytosol | 2.3.1.9, 2.3.1.16 | contig_5_40512_41693 or contig_5_39095_40291 | -
butanoyl-CoA:acetyl-CoA C-butanoyltransferase | Acetyl-CoA + Butyryl-CoA <-> CoA + 3-Oxohexanoyl-CoA | cytosol | 2.3.1.9, 2.3.1.16 | contig_5_40512_41693 or contig_5_39095_40291 | -
Octanoyl-CoA:acetyl-CoA C-acyltransferase | Acetyl-CoA + Octanoyl-CoA <-> CoA + 3-Oxodecanoyl-CoA | cytosol | 2.3.1.9, 2.3.1.16 | contig_5_40512_41693 or contig_5_39095_40291 | -
myristoyl-CoA:acetylCoA C-myristoyltransferase | Acetyl-CoA + Myristoyl-CoA <-> CoA + 3-Oxopalmitoyl-CoA | cytosol | 2.3.1.9, 2.3.1.16 | contig_5_40512_41693 or contig_5_39095_40291 | -
Decanoyl-CoA:acetyl-CoA C-acyltransferase | Acetyl-CoA + Decanoyl-CoA <-> CoA + 3-Oxododecanoyl-CoA | cytosol | 2.3.1.9, 2.3.1.16 | contig_5_40512_41693 or contig_5_39095_40291 | -
Hexanoyl-CoA:acetyl-CoA C-acyltransferase | Acetyl-CoA + Hexanoyl-CoA <-> CoA + 3-Oxooctanoyl-CoA | cytosol | 2.3.1.9, 2.3.1.16 | contig_5_40512_41693 or contig_5_39095_40291 | -
rxn03796 | CoA + Benzoyl acetyl-CoA <-> H+ + Acetyl-CoA + Benzoyl-CoA | cytosol | 2.3.1.9, 2.3.1.16 | contig_5_40512_41693 or contig_5_39095_40291 | -
Acyl-CoA:acetyl-CoA C-acyltransferase | Acetyl-CoA + Acyl-CoA <-> CoA + 3-Oxoacyl-CoA | cytosol | 2.3.1.9, 2.3.1.16 | contig_5_40512_41693 or contig_5_39095_40291 | -
Lauroyl-CoA:acetyl-CoA C-acyltransferase | Acetyl-CoA + Lauroyl-CoA <-> CoA + 3-Oxotetradecanoyl-CoA | cytosol | 2.3.1.9, 2.3.1.16 | contig_5_40512_41693 or contig_5_39095_40291 | -
rxn07681 | Acetyl-CoA + OPC6-CoA <-> CoA + 3-Oxo-OPC8-CoA | cytosol | 2.3.1.9, 2.3.1.16 | contig_5_40512_41693 or contig_5_39095_40291 | -
rxn07685 | Acetyl-CoA + OPC4-CoA <-> CoA + 3-Oxo-OPC6-CoA | cytosol | 2.3.1.9, 2.3.1.16 | contig_5_40512_41693 or contig_5_39095_40291 | -
rxn07689 | Acetyl-CoA + (+)-7-Isojasmonic acid CoA <-> CoA + 3-Oxo-OPC4-CoA | cytosol | 2.3.1.9, 2.3.1.16 | contig_5_40512_41693 or contig_5_39095_40291 | -
rxn07727 | Acetyl-CoA + (4Z,7Z,10Z,13Z,16Z,19Z)-Docosahexaenoyl-CoA <-> CoA + (6Z,9Z,12Z,15Z,18Z,21Z)-3-Oxotetracosahexa-6,9,12,15,18,21-enoyl-CoA | cytosol | 2.3.1.9, 2.3.1.16 | contig_5_40512_41693 or contig_5_39095_40291 | -
rxn07743 | Acetyl-CoA + (4Z,7Z,10Z,13Z,16Z)-Docosapentaenoyl-CoA <-> CoA + (6Z,9Z,12Z,15Z,18Z)-3-Oxotetracosapenta-6,9,12,15,18-enoyl-CoA | cytosol | 2.3.1.9, 2.3.1.16 | contig_5_40512_41693 or contig_5_39095_40291 | -
7-methyl-3-oxo-6-octenoyl-CoA:acetyl-CoA C-acyltransferase | CoA + 7-Methyl-3-oxo-6-octenoyl-CoA <-> Acetyl-CoA + 5-Methylhex-4-enoyl-CoA | cytosol | 2.3.1.9, 2.3.1.16 | contig_5_40512_41693 or contig_5_39095_40291 | -
3-methylcrotonyl-CoA:acetyl-CoA C-acyltransferase | CoA + 5-Methyl-3-oxo-4-hexenoyl-CoA <-> H+ + Acetyl-CoA + Dimethylacryloyl-CoA | cytosol | 2.3.1.9, 2.3.1.16 | contig_5_40512_41693 or contig_5_39095_40291 | -
acetyl-CoA C-acyltransferase, putative / 3-ketoacyl-CoA thiolase, putative | CoA + 3alpha,7alpha-Dihydroxy-5beta-24-oxocholestanoyl-CoA -> Propionyl-CoA + Chenodeoxyglycocholoyl-CoA | cytosol | 2.3.1.9, 2.3.1.16 | contig_5_40512_41693 or contig_5_39095_40291 | -
3-ketoacyl-CoA thiolase | CoA + 3-Oxostearoyl-CoA -> H+ + Acetyl-CoA + Palmitoyl-CoA | cytosol | 2.3.1.9, 2.3.1.16 | contig_5_40512_41693 or contig_5_39095_40291 | -